Gut microbiome atlas model msp_0230: genome-scale metabolic model of Alistipes inops == Tidjanibacter massiliensis (metagenomic species pangenome msp_0230)
An automatically built model of a metagenomic species pangenome from the Human Gut Microbiome Atlas. It has no gene rules.

The model has 1566 reactions, 1549 metabolites and 0 genes. Metabolites by compartment: cytosol 1411, boundary 137, extracellularC 1.
The model file names no subsystems; reactions are grouped by the subsystem or pathway that their identifiers have in BiGG, VMH, KEGG or MetaCyc, so a group may be only a fragment of its pathway.

Subsystems (reactions, genes):
- Reactions with no subsystem: 443, 0
- Transport: 148, 0
- Exchange and demand reactions: 130, 0
- Purine metabolism: 63, 0
- Pyrimidine metabolism: 48, 0
- Fatty acid biosynthesis: 48, 0
- Porphyrin and chlorophyll metabolism: 29, 0
- Arginine and proline metabolism: 24, 0
- Glycine, serine and threonine metabolism: 23, 0
- Aminoacyl-tRNA biosynthesis: 18, 0
- Cysteine and methionine metabolism: 17, 0
- Glycolysis / Gluconeogenesis: 16, 0
- Starch and sucrose metabolism: 16, 0
- Alanine, aspartate and glutamate metabolism: 16, 0
- Folate biosynthesis: 16, 0
- One carbon pool by folate: 16, 0
- Terpenoid backbone biosynthesis: 16, 0
- Lysine biosynthesis: 15, 0
- Ubiquinone and other terpenoid-quinone biosynthesis: 14, 0
- Fatty acid elongation: 14, 0
- Nicotinate and nicotinamide metabolism: 13, 0
- Phenylalanine, tyrosine and tryptophan biosynthesis: 13, 0
- Fructose and mannose metabolism: 13, 0
- Amino sugar and nucleotide sugar metabolism: 12, 0
- Glycerophospholipid metabolism: 12, 0
- Lipopolysaccharide biosynthesis: 12, 0
- Peptidoglycan biosynthesis: 12, 0
- Drug metabolism - other enzymes: 12, 0
- Valine, leucine and isoleucine degradation: 11, 0
- Histidine metabolism: 11, 0
- Pantothenate and CoA biosynthesis: 10, 0
- Riboflavin metabolism: 10, 0
- Pentose and glucuronate interconversions: 10, 0
- Thiamine metabolism: 10, 0
- Glycerolipid metabolism: 10, 0
- Butanoate metabolism: 10, 0
- Fatty Acid Degradation: 10, 0
- Pentose phosphate pathway: 9, 0
- Galactose metabolism: 8, 0
- Phenylpropanoid biosynthesis: 8, 0
- Glyoxylate and dicarboxylate metabolism: 7, 0
- Pyruvate metabolism: 7, 0
- Phenylalanine metabolism: 7, 0
- Streptomycin biosynthesis: 7, 0
- Vitamin B6 metabolism: 6, 0
- beta-Alanine metabolism: 6, 0
- Tryptophan metabolism: 6, 0
- Propanoate metabolism: 6, 0
- Aminobenzoate degradation: 6, 0
- Valine, leucine and isoleucine biosynthesis: 6, 0
- alpha-Linolenic acid metabolism: 6, 0
- Citrate cycle (TCA cycle): 5, 0
- Glutathione metabolism: 5, 0
- Methane metabolism: 5, 0
- Tyrosine metabolism: 5, 0
- Inositol phosphate metabolism: 5, 0
- Cyanoamino acid metabolism: 5, 0
- Chloroalkane and chloroalkene degradation: 5, 0
- Biosynthesis of unsaturated fatty acids: 5, 0
- Nitrogen metabolism: 4, 0
- Taurine and hypotaurine metabolism: 4, 0
- Sulfur metabolism: 4, 0
- Sphingolipid metabolism: 4, 0
- Primary bile acid biosynthesis: 4, 0
- Benzoate degradation: 4, 0
- Ether lipid metabolism: 4, 0
- D-Glutamine and D-glutamate metabolism: 3, 0
- Biotin metabolism: 3, 0
- Ascorbate and aldarate metabolism: 3, 0
- Nitrotoluene degradation: 3, 0
- D-Alanine metabolism: 2, 0
- superpathway of chorismate metabolism: 2, 0
- Carbon fixation in photosynthetic organisms: 2, 0
- L-idonate degradation: 2, 0
- Steroid hormone biosynthesis: 2, 0
- Lysine degradation: 2, 0
- Selenocompound metabolism: 2, 0
- Styrene degradation: 2, 0
- Butirosin and neomycin biosynthesis: 2, 0
- Polyketide sugar unit biosynthesis: 2, 0
- Naphthalene degradation: 2, 0
- adenosylcobalamin biosynthesis II (aerobic): 2, 0
- glycine betaine biosynthesis IV (from glycine): 2, 0
- tetrahydropteridine recycling: 2, 0
- Lipoic acid metabolism: 2, 0
- superpathway of fatty acid biosynthesis II (plant): 2, 0
- (aminomethyl)phosphonate degradation: 1, 0
- pyruvate fermentation to acetate and lactate I: 1, 0
- superoxide radicals degradation: 1, 0
- glucose and glucose-1-phosphate degradation: 1, 0
- Synthesis and degradation of ketone bodies: 1, 0
- superpathway of (Kdo)2-lipid A biosynthesis: 1, 0
- succinoglycan biosynthesis: 1, 0
- sedoheptulose bisphosphate bypass: 1, 0
- L-lysine biosynthesis I: 1, 0
- methylglyoxal degradation VI: 1, 0
- Phosphonate and phosphinate metabolism: 1, 0
- D-Arginine and D-ornithine metabolism: 1, 0
- lactose degradation II: 1, 0
- Polycyclic aromatic hydrocarbon degradation: 1, 0
- Chlorocyclohexane and chlorobenzene degradation: 1, 0
- poly(ribitol phosphate) wall teichoic acid biosynthesis I (B. subtilis): 1, 0
- unsaturated, even numbered fatty acid beta-oxidation: 1, 0
- Toluene degradation: 1, 0
- Limonene and pinene degradation: 1, 0
- Biosynthesis of ansamycins: 1, 0
- Caprolactam degradation: 1, 0
- colanic acid building blocks biosynthesis: 1, 0
- superpathway of L-arginine and L-ornithine degradation: 1, 0
- long-chain fatty acid activation: 1, 0
- N-Glycan biosynthesis: 1, 0
- Glycosphingolipid biosynthesis - ganglio series: 1, 0
- Penicillin and cephalosporin biosynthesis: 1, 0
- UREA CYCLE: 1, 0
- vancomycin resistance I: 1, 0
- superpathway of cytosolic glycolysis (plants), pyruvate dehydrogenase and TCA cycle: 1, 0
- palmitate biosynthesis I (animals and fungi): 1, 0
- spermine and spermidine degradation I: 1, 0
- superpathway of phospholipid biosynthesis I (bacteria): 1, 0
- Flavone and flavonol biosynthesis: 1, 0
- sulfide oxidation III (persulfide dioxygenase): 1, 0
- ketogluconate metabolism: 1, 0
- ATP biosynthesis: 1, 0
- L-leucine degradation I: 1, 0

Biomass reaction Biomass_Bacteria: 54.613 H2O + 59.98 ATP + 0.001787 NAD + 4.5e-05 NADH + 0.000335 NADPH + 0.000112 NADP + 0.000168 CoA + 0.01128 NH3 + 0.000223 FAD + 0.000223 Pyridoxal phosphate + 0.000223 S-Adenosyl-L-methionine + 0.000279 Acetyl-CoA + 0.2557 L-Glutamate + 0.000223 Heme + 0.003008 Mn2+ + 0.5953 Glycine + 0.003008 Zn2+ + 0.4991 L-Alanine + 0.2091 GTP + 0.3334 L-Lysine + 0.2342 L-Aspartate + 0.000223 GSH + 0.00376 Sulfate + 0.2874 L-Arginine + 0.1298 CTP + 0.2557 L-Glutamine + 0.2097 L-Serine + 0.000223 TPP + 0.003008 Cu2+ + 0.1493 L-Methionine + 0.1401 UTP + 0.004512 Ca2+ + 0.05523 L-Tryptophan + 0.18 L-Phenylalanine + 0.134 L-Tyrosine + 3.1e-05 Malonyl-CoA + 9.8e-05 Succinyl-CoA + 0.08899 L-Cysteine + 0.000223 Tetrahydrofolate + 0.004512 Cl- + 0.4378 L-Leucine + 0.02481 dATP + 0.03327 Putrescine + 0.0921 L-Histidine + 0.000223 5-10-Methylenetetrahydrofolate + 0.2148 L-Proline + 0.2342 L-Asparagine + 0.003008 Co2+ + 0.4119 L-Valine + 0.2465 L-Threonine + 0.000223 10-Formyltetrahydrofolate + 0.000223 Chorismate + 0.000223 Riboflavin + 0.02561 dGTP + 0.007519 Mg + 0.006744 Spermidine + 0.2823 L-Isoleucine + 0.000223 5-Methyltetrahydrofolate + 0.02561 dCTP + 0.02481 TTP + 0.000223 Siroheme + 5.5e-05 Bactoprenyl diphosphate + 0.006767 Fe2+ + 0.006767 fe3 + 0.001345 two linked disacharide tripeptide murein units (uncrosslinked, middle of chain) + 0.000605 two disacharide linked murein units, tripeptide crosslinked tetrapeptide (A2pm->D-ala) (middle of chain) + 0.005381 two linked disacharide tetrapeptide murein units (uncrosslinked, middle of chain) + 0.005448 two disacharide linked murein units, tetrapeptide corsslinked tetrapeptide (A2pm->D-ala) (middle of chain) + 0.000673 three disacharide linked murein units (tetrapeptide crosslinked tetrapeptide (A2pm->D-ala) & tetrapeptide corsslinked tetrapeptide (A2pm->D-ala)) (middle of chain) => 59.81 ADP + 58.8062 Phosphate + 0.7498 PPi + 59.81 H+ + Biomass